Pathway: Degradation of aromatic compounds - Pectobacterium atrosepticum 21A
KEGG pathway pato01220
Organism: Pectobacterium atrosepticum 21A (Prokaryotes > Bacteria > Enterobacteria > Pectobacterium)
Projected from a reference pathway through KEGG orthologs, so not all of it need apply to this organism.
Class: Pathway map

## Reactions
  2-Hydroxymuconate <=> gamma-Oxalocrotonate (R03966, EC 5.3.2.6). Catalysed by 4-oxalocrotonate tautomerase: GZ59_07790, GZ59_23160.
  4-Hydroxy-2-oxopentanoate => Pyruvate + Acetaldehyde. Acetaldehyde + Pyruvate <=> 4-Hydroxy-2-oxopentanoate (R00750, EC 4.1.3.39). Catalysed by 4-hydroxy 2-oxovalerate aldolase: nahM (GZ59_14680).
  Acetaldehyde => Acetyl-CoA. Acetaldehyde + CoA + NAD+ <=> Acetyl-CoA + NADH + H+ (R00228, EC 1.2.1.10). Catalysed by acetaldehyde dehydrogenase / alcohol dehydrogenase: adhE (GZ59_22360); acetaldehyde/propanal dehydrogenase: nahO (GZ59_14670).
  2-Hydroxy-5-methyl-cis,cis-muconate <=> 2-Oxo-5-methyl-cis-muconate (R05389, EC 5.3.2.6). Catalysed by 4-oxalocrotonate tautomerase: GZ59_07790, GZ59_23160.
  Propanal => Propanoyl-CoA. Propanal + NAD+ + CoA <=> Propanoyl-CoA + NADH + H+ (R09097, EC 1.2.1.87). Catalysed by acetaldehyde/propanal dehydrogenase: nahO.
  3-Carboxy-cis,cis-muconate => 2-Carboxy-2,5-dihydro-5-oxofuran-2-acetate. 2-Carboxy-2,5-dihydro-5-oxofuran-2-acetate <=> 3-Carboxy-cis,cis-muconate (R03307, EC 5.5.1.2). Catalysed by 3-carboxy-cis,cis-muconate cycloisomerase: GZ59_17170.
  Phenol => 4-Hydroxybenzoate. 4-Hydroxybenzoate <=> Phenol + CO2 (R01238, EC 4.1.1.61). Catalysed by vanillate/4-hydroxybenzoate decarboxylase subunit C: GZ59_10980; flavin prenyltransferase: ubiX (GZ59_30560); vanillate/4-hydroxybenzoate decarboxylase subunit D: GZ59_10990.
  1-Hydroxymethylnaphthalene => 1-Naphthaldehyde. 1-Hydroxymethylnaphthalene + NAD+ <=> 1-Naphthaldehyde + NADH + H+ (R06917, EC 1.1.1.1). Catalysed by S-(hydroxymethyl)glutathione dehydrogenase / alcohol dehydrogenase: adhC (GZ59_18460); acetaldehyde dehydrogenase / alcohol dehydrogenase: adhE.
  (2-Naphthyl)methanol => 2-Naphthaldehyde. (2-Naphthyl)methanol + NAD+ <=> 2-Naphthaldehyde + NADH + H+ (R06927, EC 1.1.1.1). Catalysed by S-(hydroxymethyl)glutathione dehydrogenase / alcohol dehydrogenase: adhC; acetaldehyde dehydrogenase / alcohol dehydrogenase: adhE.
